GCA_000297775.1 (dienerlab/2026_strain_course): mycobacterial sulfolipid biosynthesis
Organism: an organism or community that the file does not name
6 reactions and 2 genes.

reaction | equation | compartment | EC | gene rule | PMID
Dodecanoyl-[acyl-carrier-protein] hydrolase | H2O + Dodecanoyl-ACP → H+ + ACP + ddca | cytosol | 3.1.2.21 | JH815519_1_159 or JH815519_1_173 | -
fatty-acyl-ACP hydrolase | H2O + Decanoyl-ACP → H+ + ACP + Decanoate | cytosol | 3.1.2.14 | - | -
fatty-acyl-ACP hydrolase | H2O + Myristoyl-ACP → H+ + ACP + Myristic acid | cytosol | 3.1.2.14 | - | -
fatty-acyl-ACP hydrolase | H2O + Octanoyl-ACP → H+ + ACP + octanoate | cytosol | 3.1.2.14 | - | -
fatty-acyl-ACP hydrolase | H2O + Octadecanoyl-ACP → H+ + ACP + ocdca | cytosol | 3.1.2.14 | - | -
RXN-9548 | H2O + Stearoyl-[acyl-carrier protein] → H+ + ACP + ocdca | cytosol | 3.1.2.14 | - | -